Tryptophan metabolism in Streptococcus mutans TCI 96
Subsystem of AGORA2 Streptococcus mutans TCI 96, a genome-scale metabolic model of Streptococcus mutans TCI 96, version 2.01. It holds 15 reactions and 14 genes.

reaction | equation | compartment | EC | gene rule | PMID
5-Hydroxy-L-Tryptophan Decarboxy-Lyase | 5-hydroxy-L-tryptophan + H+ → CO2 + Serotonin | cytosol | 4.1.1.28 | K5M_RS0103030 or WP_019323557.1 | -
5-Hydroxykynurenamine Decarboxy-Lyase | 5-hydroxykynurenine + H+ → 5-Hydroxykynurenamine + CO2 | cytosol | 4.1.1.28 | WP_019323557.1 or K5M_RS0103030 | -
Acetyl Coenzyme A C-Acetyltransferase | 2 Acetyl-CoA ⇌ Acetoacetyl-CoA + CoA | cytosol | 2.3.1.9 | - | -
anthranilate synthase | chorismate + L-glutamine → anthranilate + L-glutamate + H+ + Pyruvate | cytosol | 4.1.3.27 | K5M_RS0102205 and K5M_RS0102200 | -
anthranilate phosphoribosyltransferase | anthranilate + 5-Phospho-alpha-D-ribose 1-diphosphate → Diphosphate + N-(5-Phospho-D-ribosyl)anthranilate | cytosol | 2.4.2.18 | WP_019323523.1 or K5M_RS0102210 | -
phosphoribosylanthranilate isomerase | N-(5-Phospho-D-ribosyl)anthranilate ⇌ 1-(2-Carboxyphenylamino)-1-deoxy-D-ribulose 5-phosphate | cytosol | 5.3.1.24 | K5M_RS0102220 | -
indole-3-glycerol-phosphate synthase | 1-(2-Carboxyphenylamino)-1-deoxy-D-ribulose 5-phosphate + H+ → C-(3-Indolyl)-glycerol 3-phosphate + CO2 + H2O | cytosol | 4.1.1.48 | K5M_RS0102215 | -
tryptophan synthase (indoleglycerol phosphate) | C-(3-Indolyl)-glycerol 3-phosphate + L-serine → Glyceraldehyde 3-phosphate + H2O + L-tryptophan | cytosol | 4.2.1.20 | K5M_RS0102230 and K5M_RS0102225 | -
(1S,2R)-1-C-(indol-3-yl)glycerol 3-phosphate | C-(3-Indolyl)-glycerol 3-phosphate ⇌ Glyceraldehyde 3-phosphate + Indole | cytosol | 4.2.1.20 | K5M_RS0102225 and K5M_RS0102230 | -
tryptophan synthase (indole) | Indole + L-serine → H2O + L-tryptophan | cytosol | 4.2.1.122, 4.2.1.20 | K5M_RS0102230 and K5M_RS0102225 | -
L-Tryptophan Decarboxy-Lyase | H+ + L-tryptophan → CO2 + Tryptamine | cytosol | 4.1.1.28 | K5M_RS0103030 or WP_019323557.1 | -
anthranilate synthase 2 | chorismate + Ammonium → anthranilate + H2O + H+ + Pyruvate | cytosol | 4.1.3.27 | K5M_RS0102200 and K5M_RS0102205 | -
5-(2-Formylethyl)-4,6-dihydroxypicolinate: NADP+ Oxidoreductase | 5-(beta-Formylethyl)-4,6-dihydroxypicolinate + H2O + NADP+ ⇌ 5-(beta-Carboxyethyl)-4,6-dihydroxypicolinate + 2 H+ + NADPH | cytosol | - | K5M_RS0104225 or WP_002264294.1 | -
5-(2-Formylethyl)-4,6-dihydroxypicolinate: NAD+ Oxidoreductase | 5-(beta-Formylethyl)-4,6-dihydroxypicolinate + H2O + NAD+ ⇌ 5-(beta-Carboxyethyl)-4,6-dihydroxypicolinate + 2 H+ + NADH | cytosol | - | WP_002264294.1 or K5M_RS0104225 | -
3-Hydroxy-L-glutamate 1-carboxy-lyase | 3-Hydroxy-L-glutamate + H+ ⇌ 4-Amino-3-hydroxybutanoate + CO2 | cytosol | - | WP_002267507.1 or K5M_RS0100550 | -